A KEGG organism pathway
Organism: Pontimonas salivibrio (Prokaryotes > Bacteria > Actinomycetota > Pontimonas)
Projected from a reference pathway through KEGG orthologs, so not all of it need apply to this organism.
Only part of this genome's gene assignments is listed here.

Reaction sequence 1
(1) UMP <=> UDP. ATP + UMP <=> ADP + UDP (R00158, EC 2.7.4.22). Catalysed by uridylate kinase: C3B54_11607.
(2) UDP <=> UTP. ATP + UDP <=> ADP + UTP (R00156, EC 2.7.4.6). Catalysed by nucleoside-diphosphate kinase: C3B54_11759.
(3) UTP => CTP. ATP + UTP + Ammonia <=> ADP + Orthophosphate + CTP (R00571, EC 6.3.4.2). Catalysed by CTP synthase: C3B54_111179. Alternatively: ATP + UTP + L-Glutamine + H2O <=> ADP + Orthophosphate + CTP + L-Glutamate (R00573, EC 6.3.4.2). Catalysed by CTP synthase: C3B54_111179.
(4) CTP <=> CDP. ATP + CDP <=> ADP + CTP (R00570, EC 2.7.4.6). Catalysed by nucleoside-diphosphate kinase: C3B54_11759.

Reaction sequence 2 (genes listed for only part of it)
(1) Pantothenate => D-4'-Phosphopantothenate. Reaction R03018.
(2) D-4'-Phosphopantothenate => (R)-4'-Phosphopantothenoyl-L-cysteine. CTP + D-4'-Phosphopantothenate + L-Cysteine <=> CMP + Diphosphate + (R)-4'-Phosphopantothenoyl-L-cysteine (R04231, EC 6.3.2.5). Catalysed by phosphopantothenoylcysteine decarboxylase / phosphopantothenate---cysteine ligase: C3B54_111094.
(3) (R)-4'-Phosphopantothenoyl-L-cysteine => Pantetheine 4'-phosphate. (R)-4'-Phosphopantothenoyl-L-cysteine <=> Pantetheine 4'-phosphate + CO2 (R03269, EC 4.1.1.36). Catalysed by phosphopantothenoylcysteine decarboxylase / phosphopantothenate---cysteine ligase: C3B54_111094.
(4) Pantetheine 4'-phosphate => Dephospho-CoA. ATP + Pantetheine 4'-phosphate <=> Diphosphate + Dephospho-CoA (R03035, EC 2.7.7.3). Catalysed by pantetheine-phosphate adenylyltransferase: C3B54_11580.
(5) Dephospho-CoA => CoA. Reaction R00130.

Reaction sequence 3 (genes listed for only part of it)
(1) IMP => N6-(1,2-Dicarboxyethyl)-AMP. GTP + IMP + L-Aspartate <=> GDP + Orthophosphate + N6-(1,2-Dicarboxyethyl)-AMP (R01135, EC 6.3.4.4). Catalysed by adenylosuccinate synthase: C3B54_1194.
(2) N6-(1,2-Dicarboxyethyl)-AMP => AMP. Reaction R01083.
(3) AMP => ADP. Reaction R00127 or R00333.
(4) ADP => ATP. ATP + NDP <=> ADP + Nucleoside triphosphate (R00331, EC 2.7.4.6). Catalysed by nucleoside-diphosphate kinase: C3B54_11759.

Reaction sequence 4 (genes listed for only part of it)
(1) Chorismate <=> Isochorismate (R01717, EC 5.4.4.2). Catalysed by menaquinone-specific isochorismate synthase: C3B54_111774.
(2) Isochorismate => 2-Succinyl-5-enolpyruvyl-6-hydroxy-3-cyclohexene-1-carboxylate. Isochorismate + 2-Oxoglutarate <=> 2-Succinyl-5-enolpyruvyl-6-hydroxy-3-cyclohexene-1-carboxylate + CO2 (R08165, EC 2.2.1.9). Catalysed by 2-succinyl-5-enolpyruvyl-6-hydroxy-3-cyclohexene-1-carboxylate synthase: C3B54_111775.
(3) 2-Succinyl-5-enolpyruvyl-6-hydroxy-3-cyclohexene-1-carboxylate => (1R,6R)-6-Hydroxy-2-succinylcyclohexa-2,4-diene-1-carboxylate. Reaction R08166.
(4) (1R,6R)-6-Hydroxy-2-succinylcyclohexa-2,4-diene-1-carboxylate => 2-Succinylbenzoate. 2-Succinylbenzoate + H2O <=> (1R,6R)-6-Hydroxy-2-succinylcyclohexa-2,4-diene-1-carboxylate (R04031, EC 4.2.1.113). Catalysed by o-succinylbenzoate synthase: C3B54_112.
(5) 2-Succinylbenzoate => 2-Succinylbenzoyl-CoA. ATP + 2-Succinylbenzoate + CoA <=> AMP + Diphosphate + 2-Succinylbenzoyl-CoA (R04030, EC 6.2.1.26). Catalysed by o-succinylbenzoate---CoA ligase: C3B54_111779.
(6) 2-Succinylbenzoyl-CoA => 1,4-Dihydroxy-2-naphthoyl-CoA. 2-Succinylbenzoyl-CoA <=> 1,4-Dihydroxy-2-naphthoyl-CoA + H2O (R07263, EC 4.1.3.36). Catalysed by naphthoate synthase: C3B54_111780.
(7) 1,4-Dihydroxy-2-naphthoyl-CoA => 1,4-Dihydroxy-2-naphthoate. Reaction R07262.
(8) 1,4-Dihydroxy-2-naphthoate + all-trans-Polyprenyl diphosphate => Demethylmenaquinol. all-trans-Polyprenyl diphosphate + 1,4-Dihydroxy-2-naphthoate <=> Demethylmenaquinol + Diphosphate + CO2 (R10757, EC 2.5.1.74). Catalysed by 1,4-dihydroxy-2-naphthoate polyprenyltransferase: C3B54_111778.
(9) Demethylmenaquinol => Menaquinol. Demethylmenaquinol + S-Adenosyl-L-methionine <=> Menaquinol + S-Adenosyl-L-homocysteine (R09736, EC 2.1.1.163). Catalysed by demethylmenaquinone methyltransferase / 2-methoxy-6-polyprenyl-1,4-benzoquinol methylase: C3B54_111773.

Reaction sequence 5
(1) L-Glutamine => Carbamoyl phosphate. 2 ATP + L-Glutamine + HCO3- + H2O <=> 2 ADP + Orthophosphate + L-Glutamate + Carbamoyl phosphate (R00575, EC 6.3.5.5). Catalysed by carbamoyl-phosphate synthase large subunit: C3B54_111098; carbamoyl-phosphate synthase small subunit: C3B54_111099.
(2) Carbamoyl phosphate => N-Carbamoyl-L-aspartate. Carbamoyl phosphate + L-Aspartate <=> Orthophosphate + N-Carbamoyl-L-aspartate (R01397, EC 2.1.3.2). Catalysed by aspartate carbamoyltransferase catalytic subunit: C3B54_111102.
(3) N-Carbamoyl-L-aspartate => (S)-Dihydroorotate. (S)-Dihydroorotate + H2O <=> N-Carbamoyl-L-aspartate (R01993, EC 3.5.2.3). Catalysed by dihydroorotase: C3B54_111101.
(4) (S)-Dihydroorotate => Orotate. (S)-Dihydroorotate + Quinone <=> Orotate + Hydroquinone (R01868, EC 1.3.5.2). Catalysed by dihydroorotate dehydrogenase: C3B54_11994.
(5) Orotate + 5-Phospho-alpha-D-ribose 1-diphosphate => Orotidine 5'-phosphate. Orotidine 5'-phosphate + Diphosphate <=> Orotate + 5-Phospho-alpha-D-ribose 1-diphosphate (R01870, EC 2.4.2.10). Catalysed by orotate phosphoribosyltransferase: C3B54_1197.
(6) Orotidine 5'-phosphate => UMP. Orotidine 5'-phosphate <=> UMP + CO2 (R00965, EC 4.1.1.23). Catalysed by orotidine-5'-phosphate decarboxylase: C3B54_111097.

Reaction sequence 6 (genes listed for only part of it)
(1) 3-Methyl-2-oxobutanoic acid => 2-Dehydropantoate. 5,10-Methylenetetrahydrofolate + 3-Methyl-2-oxobutanoic acid + H2O <=> Tetrahydrofolate + 2-Dehydropantoate (R01226, EC 2.1.2.11). Catalysed by 3-methyl-2-oxobutanoate hydroxymethyltransferase: C3B54_11915.
(2) 2-Dehydropantoate => (R)-Pantoate. Reaction R02472.
(3) New starting compound: Spermine => 3-Aminopropanal. Reaction R09076.
(4) 3-Aminopropanal => beta-Alanine. 3-Aminopropanal + NAD+ + H2O <=> beta-Alanine + NADH + H+ (R00904, EC 1.2.1.3). Catalysed by aldehyde dehydrogenase (NAD+): C3B54_11803.
(5) (R)-Pantoate + beta-Alanine => Pantothenate. ATP + (R)-Pantoate + beta-Alanine <=> AMP + Diphosphate + Pantothenate (R02473, EC 6.3.2.1). Catalysed by pantoate--beta-alanine ligase: C3B54_1137.

Further reactions
- GTP => 2,5-Diamino-6-(5-phospho-D-ribosylamino)pyrimidin-4(3H)-one. GTP + 4 H2O <=> Formate + 2,5-Diamino-6-(5-phospho-D-ribosylamino)pyrimidin-4(3H)-one + 2 Orthophosphate (R00425, EC 3.5.4.25). Catalysed by 3,4-dihydroxy 2-butanone 4-phosphate synthase / GTP cyclohydrolase II: C3B54_111684.
- D-Ribulose 5-phosphate => L-3,4-Dihydroxybutan-2-one 4-phosphate. D-Ribulose 5-phosphate <=> L-3,4-Dihydroxybutan-2-one 4-phosphate + Formate (R07281, EC 4.1.99.12). Catalysed by 3,4-dihydroxy 2-butanone 4-phosphate synthase / GTP cyclohydrolase II: C3B54_111684.
- Riboflavin => FMN. ATP + Riboflavin <=> ADP + FMN (R00549, EC 2.7.1.26). Catalysed by riboflavin kinase / FMN adenylyltransferase: C3B54_11800.
- FMN => FAD. ATP + FMN <=> Diphosphate + FAD (R00161, EC 2.7.7.2). Catalysed by riboflavin kinase / FMN adenylyltransferase: C3B54_11800.
- Thiamin monophosphate => Thiamin diphosphate. ATP + Thiamin monophosphate <=> ADP + Thiamin diphosphate (R00617, EC 2.7.4.16). Catalysed by thiamine-monophosphate kinase: C3B54_11577.
- 2-Methoxy-6-all-trans-polyprenyl-1,4-benzoquinol => 5-Methoxy-2-methyl-3-(all-trans-polyprenyl)benzene-1,4-diol. S-Adenosyl-L-methionine + 2-Methoxy-6-all-trans-polyprenyl-1,4-benzoquinol <=> S-Adenosyl-L-homocysteine + 5-Methoxy-2-methyl-3-(all-trans-polyprenyl)benzene-1,4-diol (R09737, EC 2.1.1.201). Catalysed by demethylmenaquinone methyltransferase / 2-methoxy-6-polyprenyl-1,4-benzoquinol methylase: C3B54_111773.
- D-Fructose 6-phosphate => D-Mannose 6-phosphate. D-Mannose 6-phosphate <=> D-Fructose 6-phosphate (R00772, EC 5.3.1.8). Catalysed by mannose-6-phosphate isomerase: C3B54_111623.
- 7,8-Dihydroneopterin => 6-(Hydroxymethyl)-7,8-dihydropterin. 7,8-Dihydroneopterin <=> Glycolaldehyde + 6-(Hydroxymethyl)-7,8-dihydropterin (R03504, EC 4.1.2.25). Catalysed by 7,8-dihydroneopterin aldolase/epimerase/oxygenase: C3B54_1143.
- 6-(Hydroxymethyl)-7,8-dihydropterin => Dihydropteroate. 6-(Hydroxymethyl)-7,8-dihydropterin + 4-Aminobenzoate <=> Dihydropteroate + H2O (R03066, EC 2.5.1.15). Catalysed by dihydropteroate synthase: C3B54_1144.
- 6-Hydroxymethyl-7,8-dihydropterin diphosphate => Dihydropteroate. 6-Hydroxymethyl-7,8-dihydropterin diphosphate + 4-Aminobenzoate <=> Diphosphate + Dihydropteroate (R03067, EC 2.5.1.15). Catalysed by dihydropteroate synthase: C3B54_1144.
- Dihydropteroate => Dihydrofolate. ATP + Dihydropteroate + L-Glutamate <=> ADP + Orthophosphate + Dihydrofolate (R02237, EC 6.3.2.12, 6.3.2.17). Catalysed by dihydrofolate synthase / folylpolyglutamate synthase: C3B54_11757.
- D-Glucose 1-phosphate => UDP-glucose. UTP + D-Glucose 1-phosphate <=> Diphosphate + UDP-glucose (R00289, EC 2.7.7.9). Catalysed by UTP--glucose-1-phosphate uridylyltransferase: C3B54_11447.
- UDP-glucose => UDP-glucuronate. UDP-glucose + H2O + 2 NAD+ <=> UDP-glucuronate + 2 NADH + 2 H+ (R00286, EC 1.1.1.22). Catalysed by UDPglucose 6-dehydrogenase: C3B54_111679.
- Chorismate => 4-Amino-4-deoxychorismate. Chorismate + L-Glutamine <=> 4-Amino-4-deoxychorismate + L-Glutamate (R01716, EC 2.6.1.85). Catalysed by para-aminobenzoate synthetase component II: C3B54_11191; para-aminobenzoate synthetase component I: C3B54_11792.
- GTP => 7,8-Dihydroneopterin 3'-triphosphate. GTP + H2O <=> 7,8-Dihydroneopterin 3'-triphosphate + Formate (R00424, EC 3.5.4.16). Catalysed by GTP cyclohydrolase IA: C3B54_1145.
- Tetrahydrofolate <=> THF-L-glutamate. ATP + Tetrahydrofolate + L-Glutamate <=> ADP + Orthophosphate + THF-L-glutamate (R00942, EC 6.3.2.17). Catalysed by dihydrofolate synthase / folylpolyglutamate synthase: C3B54_11757.
- Enzyme N6-(dihydrolipoyl)lysine <=> Enzyme N6-(lipoyl)lysine. Enzyme N6-(dihydrolipoyl)lysine + NAD+ <=> Enzyme N6-(lipoyl)lysine + NADH + H+ (R07618, EC 1.8.1.4). Catalysed by dihydrolipoyl dehydrogenase: C3B54_11923.
- Nicotinate => Nicotinate D-ribonucleotide. Nicotinate D-ribonucleotide + Diphosphate + ADP + Orthophosphate <=> Nicotinate + 5-Phospho-alpha-D-ribose 1-diphosphate + ATP + H2O + H+ (R01724, EC 6.3.4.21). Catalysed by nicotinate phosphoribosyltransferase: C3B54_111520.
- Octanoic acid => [Lipoyl-carrier protein E2]-N6-octanoyl-L-lysine. ATP + Octanoic acid + Lipoyl-carrier protein E2 <=> [Lipoyl-carrier protein E2]-N6-octanoyl-L-lysine + AMP + Diphosphate (R12429, EC 6.3.1.20). Catalysed by lipoate---protein ligase: C3B54_11225.
- THF-polyglutamate <=> THF-polyglutamate. ATP + THF-polyglutamate(n) + L-Glutamate <=> ADP + Orthophosphate + THF-polyglutamate(n+1) (R04241, EC 6.3.2.17). Catalysed by dihydrofolate synthase / folylpolyglutamate synthase: C3B54_11757.

Other genes on the map
- C3B54_1142: 2-amino-4-hydroxy-6-hydroxymethyldihydropteridine diphosphokinase [K00950; EC 2.7.6.3]

This pathway is Biosynthesis of cofactors - Pontimonas salivibrio.
KEGG pathway psai01240
Class: Pathway map

Modules complete in this genome
- Riboflavin biosynthesis, plants and bacteria, GTP => riboflavin/FMN/FAD (M00125)
- Adenine ribonucleotide biosynthesis, IMP => ADP,ATP (M00049)
- Pyrimidine ribonucleotide biosynthesis, UMP => UDP/UTP,CDP/CTP (M00052)
- Coenzyme A biosynthesis, pantothenate => CoA (M00120)
